Selenocompound metabolism - Bifidobacterium dentium JCM 1195 = DSM 20436
KEGG pathway bdn00450
Organism: Bifidobacterium dentium JCM 1195 = DSM 20436 (Prokaryotes > Bacteria > Actinomycetota > Bifidobacterium)
Genes are placed on KEGG's reference pathway by orthology. The organism may not use every step.
Class: Metabolism > Metabolism of other amino acids

Reactions
L-Selenocysteine => L-Alanine + Hydrogen selenide. L-Selenocysteine + Reduced acceptor <=> Hydrogen selenide + L-Alanine + Acceptor (R03599, EC 4.4.1.16). Catalysed by cysteine desulfurase / selenocysteine lyase: BBDE_0991.
L-Selenocysteine => L-Selenocystathionine. O-Phosphorylhomoserine + L-Selenocysteine <=> L-Selenocystathionine + Orthophosphate (R04944, EC 2.5.1.48). Catalysed by cystathionine gamma-synthase: BBDE_0642.
L-Selenocystathionine => Selenohomocysteine. L-Selenocystathionine + H2O <=> Selenohomocysteine + Ammonia + Pyruvate (R04941, EC 4.4.1.13). Catalysed by cysteine-S-conjugate beta-lyase: BBDE_0667; cysteine-S-conjugate beta-lyase: BBDE_0046.
Selenohomocysteine => L-Selenomethionine. Selenohomocysteine + 5-Methyltetrahydropteroyltri-L-glutamate <=> L-Selenomethionine + Tetrahydropteroyltri-L-glutamate (R09365, EC 2.1.1.14). Catalysed by 5-methyltetrahydropteroyltriglutamate--homocysteine methyltransferase: BBDE_1039.
L-Selenomethionine => Selenomethionyl-tRNA(Met). ATP + L-Selenomethionine + tRNA(Met) <=> AMP + Diphosphate + Selenomethionyl-tRNA(Met) (R04773, EC 6.1.1.10). Catalysed by methionyl-tRNA synthetase: BBDE_1992.
L-Selenocysteine => L-Selenocystathionine. O-Succinyl-L-homoserine + L-Selenocysteine <=> L-Selenocystathionine + Succinate (R04946, EC 2.5.1.48). Catalysed by cystathionine gamma-synthase: BBDE_0642.
Selenite => Hydrogen selenide. Hydrogen selenide + 3 NADP+ + 3 H2O <=> Selenite + 3 NADPH + 5 H+ (R03596, EC 1.8.1.9). Catalysed by thioredoxin reductase (NADPH): BBDE_2134.
Methylselenic acid => Methaneselenol. 2 NADPH + 2 H+ + Methylselenic acid <=> 2 NADP+ + 2 H2O + Methaneselenol (R09372, EC 1.8.1.9). Catalysed by thioredoxin reductase (NADPH): BBDE_2134.
